P3_G9 (Mvgnu/glyclact): Transport, Outer Membrane Porin
Organism: an organism or community that the file does not name
122 reactions and 2 genes.
The model file names no subsystems; reactions are grouped by the subsystem or pathway that their identifiers have in BiGG, VMH, KEGG or MetaCyc, so a group may be only a fragment of its pathway.

reaction | equation | compartment | EC | gene rule | PMID
4HBAtex: 4-hydroxy-benzyl alcohol transport via diffusion (extracellular to periplasm) | 4-Hydroxy-benzyl alcohol [extracellular space] <-> 4-Hydroxy-benzyl alcohol [periplasm] | several | - | FAFGDGMC_06379 | -
ACtex: Acetate transport via diffusion (extracellular to periplasm) | Acetate [extracellular space] <-> Acetate [periplasm] | several | - | FAFGDGMC_06379 | -
BUTSO3tex: Butanesulfonate transport via diffusion (extracellular to periplasm) | Butanesulfonate [extracellular space] <-> Butanesulfonate [periplasm] | several | - | FAFGDGMC_06379 | -
BUTtex: Butyrate transport via diffusion (extracellular to periplasm) | Butyrate (n-C4:0) [extracellular space] <-> Butyrate (n-C4:0) [periplasm] | several | - | FAFGDGMC_06379 | -
CA2tex: Calcium (Ca+2) transport via diffusion (extracellular to periplasm) | Calcium [extracellular space] <-> Calcium [periplasm] | several | 3.6.3.8 | FAFGDGMC_06379 | -
CD2tex: Cadmium (Cd+2) transport via diffusion (extracellular to periplasm) | Cadmium [extracellular space] <-> Cadmium [periplasm] | several | - | FAFGDGMC_06379 | -
CLtex: Chloride (Cl-1) transport via diffusion (extracellular to periplasm) | Chloride [extracellular space] <-> Chloride [periplasm] | several | - | FAFGDGMC_06379 | -
CO2tex: CO2 transport via diffusion (extracellular to periplasm) | CO2 [extracellular space] <-> CO2 [periplasm] | several | - | FAFGDGMC_06379 (can also be spontaneous) | -
COBALT2tex: Cobalt (Co+2) transport via diffusion (extracellular to periplasm) | Co2+ [extracellular space] <-> Co2+ [periplasm] | several | - | FAFGDGMC_06379 | -
CU2tex: Copper (Cu+2) transport via diffusion (extracellular to periplasm) | Copper [extracellular space] <-> Copper [periplasm] | several | - | FAFGDGMC_06379 | -
CUtex: Copper (Cu+1) transport via diffusion (extracellular to periplasm) | Cu+ [extracellular space] <-> Cu+ [periplasm] | several | - | FAFGDGMC_06379 | -
ETHSO3tex: Ethanesulfonate transport via diffusion (extracellular to periplasm) | Ethanesulfonate [extracellular space] <-> Ethanesulfonate [periplasm] | several | - | FAFGDGMC_06379 | -
ETOHtex: Ethanol transport via diffusion (extracellular to periplasm) | Ethanol [extracellular space] <-> Ethanol [periplasm] | several | - | FAFGDGMC_06379 | -
FE2tex: Iron (II) transport via diffusion (extracellular to periplasm) | Fe2+ [extracellular space] <-> Fe2+ [periplasm] | several | - | FAFGDGMC_03461 or FAFGDGMC_06379 | -
FE3tex: Iron (III) transport via diffusion (extracellular to periplasm) | Iron (Fe3+) [extracellular space] <-> Iron (Fe3+) [periplasm] | several | - | FAFGDGMC_06379 | -
FORtex: Formate transport via diffusion (extracellular to periplasm) | Formate [extracellular space] <-> Formate [periplasm] | several | - | FAFGDGMC_06379 | -
GALURtex: D-galacturonate transport via diffusion (extracellular to periplasm) | D-Galacturonate [extracellular space] <-> D-Galacturonate [periplasm] | several | - | FAFGDGMC_06379 | -
GLCURtex: D-glucuronat transport via diffusion (extracellular to periplasm) | D-Glucuronate [extracellular space] <-> D-Glucuronate [periplasm] | several | - | FAFGDGMC_06379 | -
GLYCtex: Glycerol transport via diffusion (extracellular to periplasm) | Glycerol [extracellular space] <-> Glycerol [periplasm] | several | - | FAFGDGMC_06379 | -
H2O2tex: Hydrogen peroxide transport via diffusion (external) | Hydrogen peroxide [extracellular space] <-> Hydrogen peroxide [periplasm] | several | - | none (spontaneous) | -
H2Otex: H2O transport via diffusion (extracellular to periplasm) | H2O [extracellular space] <-> H2O [periplasm] | several | - | FAFGDGMC_06379 (can also be spontaneous) | -
H2tex: Hydrogen transport via diffusion (extracellular to periplasm) | Hydrogen [extracellular space] <-> Hydrogen [periplasm] | several | - | FAFGDGMC_06379 | -
HYXNtex: Hypoxanthine transport via diffusion (extracellular to periplasm) | Hypoxanthine [extracellular space] <-> Hypoxanthine [periplasm] | several | - | FAFGDGMC_06379 | -
Htex: Proton transport via diffusion (extracellular to periplasm) | H+ [extracellular space] <-> H+ [periplasm] | several | - | FAFGDGMC_06379 | -
ILEtex: L-isoleucine transport via diffusion (extracellular to periplasm) | L-Isoleucine [extracellular space] <-> L-Isoleucine [periplasm] | several | - | FAFGDGMC_06379 | -
ISETACtex: Isethionate transport via diffusion (extracellular to periplasm) | Isethionic acid [extracellular space] <-> Isethionic acid [periplasm] | several | - | FAFGDGMC_06379 | -
Ktex: Potassium transport via diffusion (extracellular to periplasm) | Potassium [extracellular space] <-> Potassium [periplasm] | several | - | FAFGDGMC_06379 | -
LEUtex: L-leucine transport via diffusion (extracellular to periplasm) | L-Leucine [extracellular space] <-> L-Leucine [periplasm] | several | - | FAFGDGMC_06379 | -
LYStex: L-lysine transport via diffusion (extracellular to periplasm) | L-Lysine [extracellular space] <-> L-Lysine [periplasm] | several | - | FAFGDGMC_06379 | -
MEOHtex: Methanol transport via diffusion (extracellular to periplasm) | Methanol [extracellular space] <-> Methanol [periplasm] | several | - | FAFGDGMC_06379 (can also be spontaneous) | -
MG2tex: Magnesium (Mg+2) transport via diffusion (extracellular to periplasm) | Magnesium [extracellular space] <-> Magnesium [periplasm] | several | - | FAFGDGMC_06379 | -
MNtex: Manganese (Mn+2) transport via diffusion (extracellular to periplasm) | Manganese [extracellular space] <-> Manganese [periplasm] | several | - | FAFGDGMC_06379 | -
MOBDtex: Molybdate transport via diffusion (extracellular to periplasm) | Molybdate [extracellular space] <-> Molybdate [periplasm] | several | - | FAFGDGMC_06379 | -
MSO3tex: Methanesulfonate transport via diffusion (extracellular to periplasm) | Methanesulfonate [extracellular space] <-> Methanesulfonate [periplasm] | several | - | FAFGDGMC_06379 | -
NAtex: Sodium transport via diffusion (extracellular to periplasm) | Sodium [extracellular space] <-> Sodium [periplasm] | several | - | FAFGDGMC_06379 | -
NH4tex: Ammonia transport via diffusion (extracellular to periplasm) | Ammonium [extracellular space] <-> Ammonium [periplasm] | several | - | FAFGDGMC_06379 (can also be spontaneous) | -
NI2tex: Nickel transport via diffusion (extracellular to periplasm) | Nickel [extracellular space] <-> Nickel [periplasm] | several | - | FAFGDGMC_06379 | -
NO2tex: Nitrite transport via diffusion (extracellular to periplasm) | Nitrite [extracellular space] <-> Nitrite [periplasm] | several | - | FAFGDGMC_06379 | -
NO3tex: Nitrate transport via diffusion (extracellular to periplasm) | Nitrate [extracellular space] <-> Nitrate [periplasm] | several | - | FAFGDGMC_06379 | -
O2tex: Oxygen transport via diffusion (extracellular to periplasm) | O2 [extracellular space] <-> O2 [periplasm] | several | - | none (spontaneous) | -
PItex: Phosphate transport via diffusion (extracellular to periplasm) | Phosphate [extracellular space] <-> Phosphate [periplasm] | several | - | FAFGDGMC_06379 | -
PPAtex: Propionate transport via diffusion | Propionate (n-C3:0) [extracellular space] <-> Propionate (n-C3:0) [periplasm] | several | - | FAFGDGMC_06379 | -
PYRtex: Pyruvate transport via diffusion (extracellular to periplasm) | Pyruvate [extracellular space] <-> Pyruvate [periplasm] | several | - | FAFGDGMC_06379 | -
SO3tex: Sulfite transport via diffusion (extracellular to periplasm) | Sulfite [extracellular space] <-> Sulfite [periplasm] | several | - | FAFGDGMC_06379 | -
SO4tex: Sulfate transport via diffusion (extracellular to periplasm) | Sulfate [extracellular space] <-> Sulfate [periplasm] | several | - | FAFGDGMC_06379 | -
SULFACtex: Sulfoaceate transport via diffusion (extracellular to periplasm) | Sulfoacetate [extracellular space] <-> Sulfoacetate [periplasm] | several | - | FAFGDGMC_06379 | -
TAURtex: Taurine transport via diffusion (extracellular to periplasm) | Taurine [extracellular space] <-> Taurine [periplasm] | several | - | FAFGDGMC_06379 | -
TSULtex: Thiosulfate transport via diffusion (extracellular to periplasm) | Thiosulfate [extracellular space] <-> Thiosulfate [periplasm] | several | - | FAFGDGMC_06379 | -
VALtex: L-valine transport via diffusion (extracellular to periplasm) | L-Valine [extracellular space] <-> L-Valine [periplasm] | several | - | FAFGDGMC_06379 | -
Zn2tex: Zinc (Zn+2) transport via diffusion (extracellular to periplasm) | Zinc [extracellular space] <-> Zinc [periplasm] | several | - | FAFGDGMC_06379 | -
Boundary reactions, extracellular space, both ways: 2',3'-Cyclic AMP; 2',3'-Cyclic CMP; 2',3'-Cyclic GMP; 2',3'-Cyclic UMP; 3,4-Dihydroxyphenylacetaldehyde; 4-Hydroxyphenylacetaldehyde; L-alanine-D-glutamate-meso-2,6-diaminoheptanedioate-D-alanine; 4 Hydroxyphenylacetic acid C8H8O3; 4-Aminobutanoate; N-Acetyl-D-glucosamine; N-Acetyl-D-mannosamine; Cis-Aconitate; O-Acetyl-L-serine; Adenine; 2-Aminoethylphosphonate; 2-Oxoglutarate; D-Alanyl-D-alanine; D-Allose; N-Acetyl-D-glucosamine(anhydrous)N-Acetylmuramic acid; L-Ascorbate; L-Asparagine; Cys Gly; N,N'-diacetylchitobiose; Cellobiose; Chloramphenicol; L-Carnitine; Hydrogen cyanide; Cyanate; D-Alanine; 1,5-Diaminopentane; Dopamine; D-Fructose; Sn-Glycero-3-phosphocholine; Sn-Glycero-3-phospho-1-inositol; Glycerophosphoserine; L-Galactonate; Galactitol; D-Glucosamine; L-Glutamine; Glycine betaine; Glycine; Guanosine; L-Histidine; Isocitrate; L-alanine-L-glutamate; 2(alpha-D-Mannosyl)-D-glycerate; D-Mannose; D-Methionine; L-Methionine; D-Mannitol; NMN; Ornithine; Phenylacetaldehyde; Phenethylamine; L-Prolinylglycine; L-Proline; Putrescine; Raffinose; D-Ribose; Salmochelin-SX; D-Sorbitol; Selenate; Selenite; Sucrose; Thiocyanate; Thiamin; Trehalose; Tetracycline; Tyramine; Urate; Uracil; D-Xylose.

Genes: FAFGDGMC_06379, FAFGDGMC_03461